1287066.3 (emmamglass/PATHGENN): Purine metabolism
Organism: Enterococcus faecalis DENG1
92 reactions and 106 genes.
The model file names no subsystems; reactions are grouped by the subsystem or pathway that their identifiers have in BiGG, VMH, KEGG or MetaCyc, so a group may be only a fragment of its pathway.
Identifiers like nmk:CHR53_23625 are KEGG genes, often of other species, which seem to stand in for this genome's matching genes.

1. 2',3'-Cyclic GMP 3'-nucleotidohydrolase (rxn19339_c), EC 3.1.4.16
   2',3'-Cyclic GMP + H2O <=> Gp + H+  (cytosol)
   Genes: nmk:CHR53_23625 or efi:OG1RF_12202 or efa:EF0062 or efl:EF62_0447

2. 3'-nucleotidase (GMP) (rxn17765_c), EC 3.1.3.6
   H2O + Gp => Guanosine + Phosphate  (cytosol)
   Genes: nmk:CHR53_23625 or efi:OG1RF_12202 or efa:EF0062 or efl:EF62_0447

3. 5'-AMP nucleotidase (rxn30908_c), EC 3.1.3.5
   GMP + H2O <=> Phosphate + Guanosine  (cytosol)
   Genes: nmk:CHR53_23625 or pbd:PBOR_07540 or bana:BARAN1_0251 or gwc:GWCH70_2912 or efa:EF0062 or pste:PSTEL_07250 or efl:EF62_0447

4. Guanosine ribohydrolase (rxn15229_c), EC 3.2.2.1
   H2O + Guanosine <=> Guanine + beta-D-Ribofuranose  (cytosol)
   Genes: efl:EF62_2755 or ppe:PEPE_0161

5. Diphosphate 5-Phospho-Alpha-D-Ribosyltransferase (rxn32386_c), EC 2.4.2.22, 2.4.2.7, 2.4.2.8
   Guanine + PRPP => PPi + H+ + GMP  (cytosol)
   Genes: syf:Synpcc7942_2454 or efa:EF0264 or dap:Dacet_2151 or efn:DENG_01865 or efa:EF2365

6. Guanylate Kinase (rxn32176_c), EC 2.7.4.8
   ATP + H+ + GMP <=> ADP + GDP  (cytosol)
   Genes: efl:EF62_2763 or efa:EF3127

7. Inosine-5'-Phosphate:Nadp+ Oxidoreductase (Aminating) (rxn00837_c), EC 1.6.6.8, 1.7.1.7
   NADPH + 2 H+ + GMP => NADP + NH3 + IMP  (cytosol)
   Genes: efa:EF2429

8. 5'-AMP nucleotidase (rxn30907_c), EC 3.1.3.5, 3.1.3.99
   IMP + H2O <=> Inosine + Phosphate  (cytosol)
   Genes: nmk:CHR53_23625 or pbd:PBOR_07540 or bana:BARAN1_0251 or gwc:GWCH70_2912 or efa:EF0062 or pste:PSTEL_07250 or efl:EF62_0447

9. Inosinase (rxn37600_c), EC 3.2.2.1, 3.2.2.2
   H2O + Inosine <=> HYXN + beta-D-Ribofuranose  (cytosol)
   Genes: efl:EF62_2755 or ppe:PEPE_0161

10. Hypoxanthine:Nad+ Oxidoreductase (rxn32917_c), EC 1.17.1.4
   H2O + NAD + HYXN <=> NADH + H+ + XAN  (cytosol)
   Genes: mta:Moth_1999 or bce:BC3165

11. RXN0-363 (rxn32246_c), EC 3.2.2.1, 3.2.2.8
   H2O + Xanthosine <=> D-Ribose + XAN  (cytosol)
   Genes: efl:EF62_2755 or ppe:PEPE_0161

12. Xanthine Dehydrogenase (rxn31779_c), EC 1.1.1.204, 1.17.1.4
   H2O + NAD + XAN <=> Urate + NADH + H+  (cytosol)
   Genes: mta:Moth_1999 or bce:BC3165

13. Urate,Nadh:Oxygen Oxidoreductase (5-Hydroxyisourate Forming) (rxn16356_c), EC 1.14.13.113
   NADH + O2 + H+ + Urate => 5-Hydroxyisourate + H2O + NAD  (cytosol)
   Genes: kgy:EHF36_08190

14. Xmp:Pyrophosphate Phosphoribosyltransferase (rxn33365_c), EC 2.4.2.22, 2.4.2.8
   PRPP + XAN => PPi + H+ + XMP  (cytosol)
   Genes: efa:EF0264 or dap:Dacet_2151 or efa:EF2365

15. Xanthosine 5'-Phosphate Phosphohydrolase (rxn33762_c), EC 3.1.3.5
   XMP + H2O => Phosphate + Xanthosine  (cytosol)
   Genes: nmk:CHR53_23625 or pbd:PBOR_07540 or bana:BARAN1_0251 or gwc:GWCH70_2912 or efa:EF0062 or pste:PSTEL_07250 or efl:EF62_0447

16. Gmp Synthetase (rxn27919_c), EC 6.3.4.1, 6.3.5.2
   ATP + NH3 + XMP => PPi + AMP + 3 H+ + GMP  (cytosol)
   Genes: lsz:JCM16776_0247 or efa:EF0167 or chv:CHELV3228_0390

17. GMP synthase (rxn38134_c), EC 6.3.5.2
   H2O + ATP + L-Glutamine + XMP => PPi + AMP + L-Glutamate + 3 H+ + GMP  (cytosol)
   Genes: lsz:JCM16776_0247 or efa:EF0167 or chv:CHELV3228_0390

18. IMP dehydrogenase (rxn27944_c), EC 1.1.1.205
   H2O + NAD + IMP <=> NADH + H+ + XMP  (cytosol)
   Genes: mfe:Mefer_1507 or efa:EF3293 or pit:PIN17_A0095

19. Xanthosine:Orthophosphate Ribosyltransferase (rxn33382_c), EC 2.4.2.-, 2.4.2.1
   XAN + Ribose 1-phosphate => Phosphate + Xanthosine  (cytosol)
   Genes: efl:EF62_0561 or efa:EF0186

20. Hypoxanthine Phosphoribosyltransferase (rxn32969_c), EC 2.4.2.8
   PRPP + HYXN => PPi + H+ + IMP  (cytosol)
   Genes: efa:EF0264

21. ADENYLOSUCCINATE-SYNTHASE-RXN (rxn27686_c), EC 6.3.4.4
   GTP + L-Aspartate + IMP => Phosphate + GDP + 2 H+ + Adenylosuccinate  (cytosol)
   Genes: efa:EF0014

22. 6-N-(1,2-dicarboxyethyl)AMP AMP-lyase (rxn27708_c), EC 4.3.2.2
   Adenylosuccinate <=> AMP + Fumarate  (cytosol)
   Genes: efl:EF62_2550

23. 6-N-(1,2-Dicarboxyethyl)Amp Amp-Lyase (rxn35698_c), EC 4.3.2.2
   SAICAR <=> Fumarate + AICAR  (cytosol)
   Genes: efl:EF62_2550

24. 10-Formyltetrahydrofolate:5'-phosphoribosyl-5-amino-4- (rxn27692_c), EC 2.1.2.3
   10-Formyltetrahydrofolate + AICAR <=> FAICAR + Tetrahydrofolate  (cytosol)
   Genes: efn:DENG_01960

25. Phosphoribosylglycinamide Formyltransferase (rxn32750_c), EC 2.1.2.2
   10-Formyltetrahydrofolate + GAR <=> H+ + Tetrahydrofolate + N-Formyl-GAR  (cytosol)
   Genes: efn:DENG_01962

26. Phosphoribosylformylglycinamidine Synthase (rxn32174_c), EC 6.3.5.3
   L-Glutamine + N-Formyl-GAR + H2O + ATP => ADP + L-Glutamate + 5'-Phosphoribosylformylglycinamidine + Phosphate + H+  (cytosol)
   Genes: taci:TDSAC_1210 or tnr:Thena_1233

27. Phosphoribosylformylglycinamidine Cyclo-Ligase (rxn32851_c), EC 6.3.3.1
   ATP + 5'-Phosphoribosylformylglycinamidine <=> ADP + Phosphate + H+ + AIR  (cytosol)
   Genes: clt:CM240_2724 or efn:DENG_01963

28. 5-Amino-1-(5-Phospho-D-Ribosyl)Imidazole:Carbon-Dioxide Ligase (Adp-Forming) (rxn05114_c), EC 6.3.4.18
   AIR + ATP + H2CO3 => 5-phosphoribosyl-5-carboxyaminoimidazole + ADP + Phosphate + 2 H+  (cytosol)
   Genes: efn:DENG_01970 or efa:EF2362

29. IMP 1,2-hydrolase (decyclizing) (rxn30710_c), EC 2.1.2.3, 3.5.4.10
   FAICAR => H2O + IMP  (cytosol)
   Genes: efn:DENG_01960

30. Inosine:Phosphate Alpha-D-Ribosyltransferase (rxn01358_c), EC 2.4.2.1, 2.4.2.15
   HYXN + Ribose 1-phosphate => Phosphate + Inosine  (cytosol)
   Genes: efl:EF62_0561 or efa:EF0186

31. Adenosine Deaminase (rxn31942_c), EC 3.5.4.4
   H2O + H+ + Adenosine <=> NH3 + Inosine  (cytosol)
   Genes: efa:EF0171

32. Deoxyinosine:orthophosphate ribosyltransferase (rxn01985_c), EC 2.4.2.1, 2.4.2.4
   HYXN + deoxyribose-1-phosphate => Phosphate + Deoxyinosine  (cytosol)
   Genes: efl:EF62_0561 or efa:EF0186

33. Deoxyadenosine Aminohydrolase (rxn32204_c), EC 3.5.4.4
   H2O + H+ + Deoxyadenosine <=> Deoxyinosine + NH3  (cytosol)
   Genes: efa:EF0171

34. Adenine aminohydrolase (rxn00926_c), EC 3.5.4.2
   H2O + H+ + Adenine <=> NH3 + HYXN  (cytosol)
   Genes: efn:DENG_01367

35. N-Ribosyladenine Ribohydrolase (rxn37586_c), EC 3.2.2.1, 3.2.2.7
   H2O + Adenosine <=> Adenine + beta-D-Ribofuranose  (cytosol)
   Genes: efl:EF62_2755 or ppe:PEPE_0161

36. ADENPRIBOSYLTRAN-RXN (rxn38024_c), EC 2.4.2.7, 2.4.2.8
   PRPP + Adenine => PPi + AMP + H+  (cytosol)
   Genes: syf:Synpcc7942_2454 or efa:EF0264 or efn:DENG_01865

37. Purine Nucleoside Phosphorylase (rxn30188_c), EC 2.4.2.1
   Phosphate + Adenosine <=> Adenine + Ribose 1-phosphate  (cytosol)
   Genes: efl:EF62_0561 or efa:EF0186

38. Deoxyadenosine:orthophosphate ribosyltransferase (rxn01859_c), EC 2.4.2.1
   Adenine + deoxyribose-1-phosphate => Phosphate + Deoxyadenosine  (cytosol)
   Genes: efl:EF62_0561 or efa:EF0186

39. ATP:deoxyadenosine 5'-phosphotransferase (rxn01508_c), EC 2.7.1.76
   ATP + Deoxyadenosine <=> ADP + H+ + dAMP  (cytosol)
   Genes: law:LACWKB8_1816

40. 2'-Deoxyadenosine 5'-monophosphate phosphohydrolase (rxn33474_c), EC 3.1.3.5
   dAMP + H2O => Deoxyadenosine + Phosphate  (cytosol)
   Genes: nmk:CHR53_23625 or pbd:PBOR_07540 or bana:BARAN1_0251 or gwc:GWCH70_2912 or efa:EF0062 or pste:PSTEL_07250 or efl:EF62_0447

41. Atp:Damp Phosphotransferase (rxn32473_c), EC 2.7.4.11, 2.7.4.3
   ATP + H+ + dAMP <=> dADP + ADP  (cytosol)
   Genes: efa:EF0228

42. 2'-Deoxyadenosine 5'-diphosphate:oxidized-thioredoxin (rxn30428_c), EC 1.17.4.1
   ADP + trdrd <=> H2O + dADP + trdox  (cytosol)
   Genes: efn:DENG_00460 or efa:EF0470 or apc:HIMB59_00005020 or jpo:G7058_09485

43. dATP:pyruvate 2-O-phosphotransferase (rxn35439_c), EC 2.7.1.40
   Phosphoenolpyruvate + H+ + dADP <=> Pyruvate + dATP  (cytosol)
   Genes: efl:EF62_1484

44. GTP:pyruvate 2-O-phosphotransferase (rxn35442_c), EC 2.7.1.40
   GDP + Phosphoenolpyruvate + H+ <=> Pyruvate + GTP  (cytosol)
   Genes: efl:EF62_1484

45. dATP:pyruvate O2-phosphotransferase (rxn35430_c), EC 2.7.1.40
   Phosphoenolpyruvate + H+ + dGDP <=> Pyruvate + dGTP  (cytosol)
   Genes: efl:EF62_1484

46. 2'-Deoxyguanosine 5'-triphosphate diphosphohydrolase (rxn32974_c), EC 3.6.1.-, 3.6.1.19
   dGTP + H2O => PPi + 2 H+ + dGMP  (cytosol)
   Genes: gct:GC56T3_0826 or efl:EF62_0319 or hadh:FRZ61_49710 or ntr:B0W44_04475

47. 2'-Deoxyguanosine 5'-monophosphate phosphohydrolase (rxn32378_c), EC 3.1.3.5
   dGMP + H2O => Deoxyguanosine + Phosphate  (cytosol)
   Genes: nmk:CHR53_23625 or pbd:PBOR_07540 or bana:BARAN1_0251 or gwc:GWCH70_2912 or efa:EF0062 or pste:PSTEL_07250 or efl:EF62_0447

48. dGTP triphosphohydrolase (rxn01352_c), EC 3.1.5.1
   H2O + dGTP <=> Deoxyguanosine + H+ + Triphosphate  (cytosol)
   Genes: stan:STA3757_46510 or efn:DENG_02116

49. Dgmp Phosphotransferase (rxn32939_c), EC 2.7.4.12, 2.7.4.8
   ATP + H+ + dGMP <=> dGDP + ADP  (cytosol)
   Genes: efl:EF62_2763 or efa:EF3127

50. 2'-Deoxyguanosine 5'-diphosphate:oxidized-thioredoxin (rxn30429_c), EC 1.17.4.1
   GDP + trdrd <=> H2O + dGDP + trdox  (cytosol)
   Genes: efn:DENG_00460 or efa:EF0470 or apc:HIMB59_00005020 or jpo:G7058_09485

51. Dgdp Phosphotransferase (rxn33383_c), EC 2.7.4.6
   ATP + dGDP <=> ADP + dGTP  (cytosol)
   Genes: efi:OG1RF_10769

52. Dadp Phosphotransferase (rxn31847_c), EC 2.7.4.6
   ATP + dADP <=> ADP + dATP  (cytosol)
   Genes: efi:OG1RF_10769

53. Purine Nucleoside Phosphorylase (rxn30189_c), EC 2.4.2.1, 2.4.2.15
   Guanine + Ribose 1-phosphate => Phosphate + Guanosine  (cytosol)
   Genes: efl:EF62_0561 or efa:EF0186

54. Guanine Deaminase (rxn33256_c), EC 3.5.4.3
   H2O + H+ + Guanine => NH3 + XAN  (cytosol)
   Genes: efn:DENG_02388

55. Deoxyguanosine:orthophosphate ribosyltransferase (rxn01446_c), EC 2.4.2.1, 2.4.2.4
   Guanine + deoxyribose-1-phosphate => Phosphate + Deoxyguanosine  (cytosol)
   Genes: efl:EF62_0561 or efa:EF0186

56. 2',3'-Cyclic AMP 3'-nucleotidohydrolase (rxn19338_c), EC 3.1.4.16
   2',3'-Cyclic AMP + H2O <=> 3'-AMP + H+  (cytosol)
   Genes: nmk:CHR53_23625 or efi:OG1RF_12202 or efa:EF0062 or efl:EF62_0447

57. 3'-Adenosine monophosphate phosphohydrolase (rxn17763_c), EC 3.1.3.6
   H2O + 3'-AMP => Phosphate + Adenosine  (cytosol)
   Genes: nmk:CHR53_23625 or efi:OG1RF_12202 or efa:EF0062 or efl:EF62_0447

58. 5'-Nucleotidase (rxn31973_c), EC 3.1.3.5
   AMP + H2O => Adenosine + Phosphate  (cytosol)
   Genes: nmk:CHR53_23625 or pbd:PBOR_07540 or bana:BARAN1_0251 or gwc:GWCH70_2912 or efa:EF0062 or pste:PSTEL_07250 or efl:EF62_0447

59. Gtp Diphosphokinase (rxn33193_c), EC 2.7.6.5
   ATP + GTP <=> Guanosine 5'-triphosphate,3'-diphosphate + AMP + 2 H+  (cytosol)
   Genes: efn:DENG_02132 or efl:EF62_2830

60. Guanosine-5'-Triphosphate,3'-Diphosphate Pyrophosphatase (rxn33412_c), EC 3.6.1.11, 3.6.1.40
   H2O + Guanosine 5'-triphosphate,3'-diphosphate => Phosphate + H+ + Guanosine 3',5'-bis(diphosphate)  (cytosol)
   Genes: tav:G4V39_10830

61. Guanosine-3',5'-bis(diphosphate) 3'-pyrophosphohydrolase (rxn33062_c), EC 3.1.7.2
   Guanosine 3',5'-bis(diphosphate) + H2O => GDP + PPi  (cytosol)
   Genes: efn:DENG_02132

62. 1-(5'-Phosphoribosyl)-5-Amino-4-Imidazolecarboxamide:Pyrophosphate Phosphoribosyltransferase (rxn03039_c), EC 2.4.2.7
   5-Amino-4-imidazolecarboxyamide + PRPP => AICAR + PPi + H+  (cytosol)
   Genes: syf:Synpcc7942_2454 or efn:DENG_01865

63. Adenylokinase (rxn27685_c), EC 2.7.4.3
   ATP + AMP + H+ <=> 2 ADP  (cytosol)
   Genes: efa:EF0228

64. XTP pyrophosphohydrolase (rxn01962_c), EC 3.6.1.-, 3.6.1.19, 3.6.1.66
   XTP + H2O => PPi + 2 H+ + XMP  (cytosol)
   Genes: gct:GC56T3_0826 or efl:EF62_0319 or hadh:FRZ61_49710 or ntr:B0W44_04475

65. GTP diphosphohydrolase (diphosphate-forming) (rxn33568_c), EC 3.6.1.19, 3.6.1.8
   H2O + GTP => PPi + 2 H+ + GMP  (cytosol)
   Genes: gct:GC56T3_0826 or efl:EF62_0319 or hadh:FRZ61_49710 or ntr:B0W44_04475

66. 3.6.4.9-RXN (rxn38233_c), EC 3.6.1.15, 3.6.1.3, 3.6.1.5
   H2O + ATP => ADP + Phosphate + H+  (cytosol)
   Genes: rim:ROI_41340 or bcg:BCG9842_B1472 or vah:G7081_05210 or efn:DENG_00922 or fva:FV113G1_24320 or saf:SULAZ_1426 or fgg:FSB75_07295 or efl:EF62_0687 or cmq:B840_02390 or cbei:LF65_00678

67. ATP:carbamate phosphotransferase (rxn37674_c), EC 2.7.2.2
   ADP + 2 H+ + Carbamoylphosphate => ATP + CO2 + NH3  (cytosol)
   Genes: efa:EF0106 or efa:EF0386 or carc:NY10_818 or efn:DENG_00785 or efl:EF62_2745

68. 5-carboxyamino-1-(5-phospho-D-ribosyl)imidazole carboxymutase (rxn05115_c), EC 5.4.99.18
   5'-Phosphoribosyl-4-carboxy-5-aminoimidazole => 5-phosphoribosyl-5-carboxyaminoimidazole + H+  (cytosol)
   Genes: efn:DENG_01971

69. APS:ATP adenylyltransferase (rxn35431_c), EC 2.7.7.53
   ATP + APS => Sulfate + H+ + AppppA  (cytosol)
   Genes: mmal:CKJ54_13250

70. Bis(5'-Nucleosyl)-Tetraphosphatase (Symmetrical) (rxn35438_c), EC 3.6.1.41
   AppppA + H2O <=> 2 ADP  (cytosol)
   Genes: tin:Tint_0944

71. P1,P4-Bis(5'-Adenosyl)-Tetraphosphate Adenylohydrolase (rxn00133_c), EC 3.6.1.17, 3.6.1.61
   H2O + AppppA <=> ATP + AMP + H+  (cytosol)
   Genes: msv:Mesil_0927 or dpd:Deipe_3189

72. ADP:ATP adenylyltransferase (rxn35428_c), EC 2.7.7.53
   ATP + ADP => Phosphate + H+ + AppppA  (cytosol)
   Genes: mmal:CKJ54_13250

73. Sulfate Adenylyltransferase (rxn33490_c), EC 2.7.7.4
   PPi + APS => ATP + Sulfate  (cytosol)
   Genes: ksc:CD178_02331 or bvl:BF3285c1_0489 or rpd:RPD_1153 or nmv:NITMOv2_0338 or bsym:CIT39_26695 or pmob:HG718_01310 or fer:FNB15_04195

74. Adenylylsulfate Kinase (rxn27688_c), EC 2.7.1.25
   ATP + APS <=> ADP + 3-phosphoadenylylsulfate + H+  (cytosol)
   Genes: ksc:CD178_02331 or bvl:BF3285c1_0489 or rpd:RPD_1153 or nmv:NITMOv2_0338 or bsym:CIT39_26695 or pmob:HG718_01310 or fer:FNB15_04195

75. Phosphoribosylaminoimidazole-Succinocarboxamide Synthetase (rxn37546_c), EC 6.3.2.6
   ATP + L-Aspartate + 5'-Phosphoribosyl-4-carboxy-5-aminoimidazole => ADP + Phosphate + 2 H+ + SAICAR  (cytosol)
   Genes: efd:EFD32_1518

76. Adenylate Cyclase, Nucleus (rxn35429_c), EC 4.6.1.1
   ATP => PPi + H+ + cAMP  (cytosol)
   Genes: ter:Tery_3412 or efl:EF62_1084 or rhl:LPU83_pLPU83d0820 or dfl:DFE_0830 or arp:NIES39_E02730 or dsf:UWK_00157 or aba:Acid345_2395 or lfs:HFV01_24045

77. Adenosine 3',5'-Phosphate 5'-Nucleotidohydrolase, Nucleus (rxn35432_c), EC 3.1.4.17, 3.1.4.53
   cAMP + H2O => AMP + H+  (cytosol)
   Genes: fsy:FsymDg_3445 or ccoh:SAMEA4530647_0482 or nbv:T478_0418 or ncv:NCAV_1099

78. Guanylate Cyclase, Nucleus (rxn35443_c), EC 4.6.1.1, 4.6.1.2
   GTP => cGMP + PPi + H+  (cytosol)
   Genes: ter:Tery_3412 or efl:EF62_1084 or rhl:LPU83_pLPU83d0820 or dfl:DFE_0830 or arp:NIES39_E02730 or dsf:UWK_00157 or aba:Acid345_2395 or lfs:HFV01_24045

79. Glutamine Ribosylpyrophosphate 5-Phosphate Amidotransferase (rxn28100_c), EC 2.4.2.14
   H2O + L-Glutamine + PRPP => PPi + L-Glutamate + H+ + 5-Phosphoribosylamine  (cytosol)
   Genes: efn:DENG_01964

80. Phosphoribosylglycinamide Synthetase (rxn27916_c), EC 6.3.4.13
   Glycine + 5-Phosphoribosylamine + ATP => GAR + ADP + Phosphate + H+  (cytosol)
   Genes: efn:DENG_01959

81. Adp-Ribose Pyrophosphatase (rxn28560_c), EC 3.6.1.-, 3.6.1.13, 3.6.1.21
   ADPribose + H2O => AMP + 2 H+ + ribose-5-phosphate  (cytosol)
   Genes: efl:EF62_2855

82. Allantoinase (rxn19141_c), EC 3.5.2.5
   (S)-(+)-allantoin + H2O => H+ + Allantoate  (cytosol)
   Genes: efn:DENG_02887

83. Allantoate deiminase (rxn33359_c), EC 3.5.3.9
   Allantoate + H2O + 2 H+ <=> Ureidoglycine + CO2 + NH3  (cytosol)
   Genes: efl:EF62_0082

84. Ureidoglycine Aminohydrolase (rxn32842_c), EC 3.5.3.-, 3.5.3.26
   H2O + Ureidoglycine => NH3 + Ureidoglycolate  (cytosol)
   Genes: efa:EF2996

85. (S)-Ureidoglycolate:NADP+ oxidoreductase (rxn02103_c), EC 1.1.1.154
   Ureidoglycolate + NADP <=> Oxalurate + NADPH + H+  (cytosol)
   Genes: efn:DENG_00376

86. (S)-Ureidoglycolate:NAD+ oxidoreductase (rxn02102_c), EC 1.1.1.154, 1.1.1.350
   NAD + Ureidoglycolate <=> Oxalurate + NADH + H+  (cytosol)
   Genes: efn:DENG_00376

87. ATP:IDP phosphotransferase (rxn33573_c), EC 2.7.4.6
   ATP + IDP <=> ADP + ITP  (cytosol)
   Genes: efi:OG1RF_10769

88. Inosine 5'-triphosphate pyrophosphohydrolase (rxn32148_c), EC 3.6.1.-, 3.6.1.19, 3.6.1.8
   ITP + H2O => PPi + 2 H+ + IMP  (cytosol)
   Genes: gct:GC56T3_0826 or efl:EF62_0319 or hadh:FRZ61_49710 or ntr:B0W44_04475

89. ATP:ADP phosphatransferase (rxn14393_c)
   =>
   Genes: efi:OG1RF_10769 Closed in the default model.

90. Gdp Phosphotransferase (rxn33024_c), EC 2.7.4.6
   ATP + GDP <=> ADP + GTP  (cytosol)
   Genes: efi:OG1RF_10769

91. Atp:Didp Phosphotransferase (rxn02517_c), EC 2.7.4.6
   dIDP + ATP <=> dITP + ADP  (cytosol)
   Genes: efi:OG1RF_10769

92. 2'-Deoxyinosine-5'-triphosphate pyrophosphohydrolase (rxn02518_c), EC 3.6.1.-, 3.6.1.19
   dITP + H2O => dIMP + PPi + 2 H+  (cytosol)
   Genes: gct:GC56T3_0826 or efl:EF62_0319 or hadh:FRZ61_49710 or ntr:B0W44_04475

Genes: nmk:CHR53_23625, efi:OG1RF_12202, efa:EF0062, efl:EF62_0447, pbd:PBOR_07540, bana:BARAN1_0251, gwc:GWCH70_2912, pste:PSTEL_07250, efn:DENG_02132, efl:EF62_2830, taci:TDSAC_1210, tnr:Thena_1233, syf:Synpcc7942_2454, efa:EF0264, efn:DENG_01865, dap:Dacet_2151, efa:EF2365, efa:EF0228, efl:EF62_0082, gct:GC56T3_0826, efl:EF62_0319, hadh:FRZ61_49710, ntr:B0W44_04475, lsz:JCM16776_0247, efa:EF0167, chv:CHELV3228_0390, fsy:FsymDg_3445, ccoh:SAMEA4530647_0482, nbv:T478_0418, ncv:NCAV_1099, rim:ROI_41340, bcg:BCG9842_B1472, vah:G7081_05210, efn:DENG_00922, fva:FV113G1_24320, saf:SULAZ_1426, fgg:FSB75_07295, efl:EF62_0687, cmq:B840_02390, cbei:LF65_00678, efl:EF62_2755, ppe:PEPE_0161, mta:Moth_1999, bce:BC3165, efl:EF62_2550, tin:Tint_0944, efn:DENG_00376, efa:EF0106, efa:EF0386, carc:NY10_818, efn:DENG_00785, efl:EF62_2745, efl:EF62_2763, efa:EF3127, efn:DENG_01971, stan:STA3757_46510, efn:DENG_02116, mfe:Mefer_1507, efa:EF3293, pit:PIN17_A0095, efn:DENG_02388, efn:DENG_01959, mmal:CKJ54_13250, ksc:CD178_02331, bvl:BF3285c1_0489, rpd:RPD_1153, nmv:NITMOv2_0338, bsym:CIT39_26695, pmob:HG718_01310, fer:FNB15_04195, efd:EFD32_1518, ter:Tery_3412, efl:EF62_1084, rhl:LPU83_pLPU83d0820, dfl:DFE_0830, arp:NIES39_E02730, dsf:UWK_00157, aba:Acid345_2395, lfs:HFV01_24045, efa:EF2996, msv:Mesil_0927, dpd:Deipe_3189, efn:DENG_00460, efa:EF0470, apc:HIMB59_00005020, jpo:G7058_09485, efa:EF0171, efn:DENG_01964, efn:DENG_01970, efa:EF2362, efa:EF0014, efl:EF62_0561, efa:EF0186, efa:EF2429, kgy:EHF36_08190, efl:EF62_1484, efn:DENG_01960, efl:EF62_2855, efn:DENG_02887, efi:OG1RF_10769, efn:DENG_01962, efn:DENG_01367, tav:G4V39_10830, clt:CM240_2724, efn:DENG_01963, law:LACWKB8_1816